Pyrimidine catabolism in Escherichia coli CUMT8
Subsystem of AGORA2 Escherichia coli CUMT8, a genome-scale metabolic model of Escherichia coli CUMT8, version 2.01. It holds 16 reactions and 18 genes.

- 2-Deoxy-5-hydroxymethylcytidine-5-diphosphate + ATP <-> 2-Deoxy-5-hydroxymethylcytidine-5-triphosphate + ADP in the cytosol. ATP:2-deoxy-5-hydroxymethylcytidine-5-diphosphate phosphotransferase, encoded by WP_000963837.1.
- cytosine + H2O + H+ -> Ammonium + uracil in the cytosol. Cytosine Deaminase (EC 3.5.4.1), encoded by WP_001299008.1 or ECMT8_RS15910.
- phosphate + Uridine <-> alpha-D-Ribose 1-phosphate + uracil in the cytosol. Pyrimidine-Nucleoside Phosphorylase (Uracil) (EC 2.4.2.2, 2.4.2.3), encoded by ECMT8_RS22450 or WP_000045180.1.
- dCTP + 2 H2O -> dUMP + Ammonium + Diphosphate in the cytosol. dCTP aminohydrolase (dUMP-forming), encoded by ECMT8_RS09190 or WP_000553555.1.
- dUMP + H2O -> Deoxyuridine + phosphate in the cytosol. 5-Nucleotidase (dUMP) (EC 3.1.3.5, 3.1.3.89), encoded by ECMT8_RS16605 or ECMT8_RS18680.
- 5,6-dihydrouracil + H2O -> N-carbamoyl-beta-alaninate + H+ in the cytosol. Dihydropyrimidinase (5, 6-Dihydrouracil) (EC 3.5.2.2), encoded by ECMT8_RS06070.
- 5,6-dihydrothymine + H2O -> 3-Ureidoisobutyrate + H+ in the cytosol. Dihydropyrimidinase (Dihydrothymine) (EC 3.5.2.2), encoded by ECMT8_RS06070.
- dUTP + H2O -> dUMP + H+ + Diphosphate in the cytosol. DUTP Diphosphatase (EC 3.6.1.-, 3.6.1.23, 3.6.1.9), encoded by (ECMT8_RS13045 or WP_000976070.1) or (ECMT8_RS20370 or WP_001307079.1 or WP_001305111.1).
- 5-Methylcytosine + H2O + H+ -> Ammonium + Thymine in the cytosol. 5-Methylcytosine aminohydrolase (EC 3.5.4.1), encoded by WP_001299008.1 or ECMT8_RS15910.
- phosphate + Thymidine <-> 2-Deoxy-D-ribose 1-phosphate + Thymine in the cytosol. Thymidine Phosphorylase (EC 2.4.2.2, 2.4.2.4), encoded by WP_000477820.1 or ECMT8_RS05045.
- H2O + UMP -> phosphate + Uridine in the cytosol. 5-Nucleotidase (UMP) (EC 3.1.3.5), encoded by ECMT8_RS16605.
- dCMP + H2O -> Deoxycytidine + phosphate in the cytosol. 5-Nucleotidase (dCMP) (EC 3.1.3.5, 3.1.3.89), encoded by ECMT8_RS16605.
- Deoxycytidine + H2O + H+ -> Deoxyuridine + Ammonium in the cytosol. Deoxycytidine Deaminase (EC 3.5.4.5), encoded by (ECMT8_RS09190 or WP_000553555.1) or ECMT8_RS16830.
- CMP + H2O -> Cytidine + phosphate in the cytosol. 5-Nucleotidase (CMP) (EC 3.1.3.5, 3.1.3.91), encoded by ECMT8_RS16605.
- Cytidine + H2O + H+ -> Ammonium + Uridine in the cytosol. Cytidine Deaminase (EC 3.5.4.5), encoded by (ECMT8_RS09190 or WP_000553555.1) or ECMT8_RS16830.
- dTMP + H2O -> phosphate + Thymidine in the cytosol. 5-Nucleotidase (dTMP) (EC 3.1.3.35, 3.1.3.5, 3.1.3.89), encoded by ECMT8_RS16605.